Lactobacillus plantarum strain LP3 (Tjmoutinho/Lactobacillus): Propanoate metabolism
Organism: Lactiplantibacillus plantarum
8 reactions and 13 genes.
The model file names no subsystems; reactions are grouped by the subsystem or pathway that their identifiers have in BiGG, VMH, KEGG or MetaCyc, so a group may be only a fragment of its pathway.

- Pyruvate + D-methylmalonyl-CoA ⇌ Oxaloacetate + Propionyl-CoA in the cytosol. (S)-2-Methyl-3-oxopropanoyl-CoA:pyruvate carboxyltransferase (EC 2.1.3.1), encoded by 1590_._548_._peg_._2350.
- Pyruvate + Malonyl-CoA ⇌ Acetyl-CoA + Oxaloacetate in the cytosol. Malonyl-CoA:pyruvate carboxytransferase (EC 2.1.3.1), encoded by 1590_._548_._peg_._2350.
- CoA + 2-Oxobutyrate ⇌ Formate + Propionyl-CoA in the cytosol. propanoyl-CoA:formate C-propanoyltransferase (EC 2.3.1.-, 2.3.1.54), encoded by 1590_._548_._peg_._2882.
- Phosphate + Propionyl-CoA ⇌ CoA + Propionyl phosphate in the cytosol. propanoyl-CoA:phosphate propanoyltransferase (EC 2.3.1.-, 2.3.1.222, 2.3.1.8), encoded by 1590_._548_._peg_._677.
- ATP + Propionate ⇌ ADP + Propionyl phosphate in the cytosol. ATP:propanoate phosphotransferase (EC 2.7.2.1, 2.7.2.15), encoded by 1590_._548_._peg_._187 or 1590_._548_._peg_._1980 or 1590_._548_._peg_._277.
- NADP + CoA + 3-Oxopropanoate ⇌ NADPH + H+ + Malonyl-CoA in the cytosol. 3-oxopropanoate:NADP+ oxidoreductase (CoA-malonylating) (EC 1.2.1.-, 1.2.1.18, 1.2.1.75), encoded by 1590_._548_._peg_._2250.
- NADH + H+ + Propanal ⇌ NAD + Optal in the cytosol. Propane-1,3-diol:NAD+ 1-oxidoreductase (EC 1.1.1.1, 1.1.1.202), encoded by 1590_._548_._peg_._2645.
- NAD + 2-Hydroxybutyrate ⇌ NADH + H+ + 2-Oxobutyrate in the cytosol. 2-Hydroxybutyrate:NAD+ oxidoreductase (EC 1.1.1.27), encoded by 1590_._548_._peg_._1080 or 1590_._548_._peg_._2072 or 1590_._548_._peg_._322 or 1590_._548_._peg_._476 or 1590_._548_._peg_._932.